Cardiolipin Biosynthesis CL(12:0/18:0/18:0/i-21:0) (PW192793)

Organism: Homo sapiens
Category: Metabolic

Description:
Cardiolipin (CL) is an important component of the inner mitochondrial membrane where it constitutes about 20% of the total lipid composition. It is essential for the optimal function of numerous enzymes that are involved in mitochondrial energy metabolism (Wikipedia). Cardiolipin biosynthesis occurs mainly in the mitochondria, but there also exists an alternative synthesis route for CDP-diacylglycerol that takes place in the endoplasmic reticulum. This second route may supplement this pathway. All membrane-localized enzymes are coloured dark green in the image. First, dihydroxyacetone phosphate (or glycerone phosphate) from glycolysis is used by the cytosolic enzyme glycerol-3-phosphate dehydrogenase [NAD(+)] to synthesize sn-glycerol 3-phosphate. Second, the mitochondrial outer membrane enzyme glycerol-3-phosphate acyltransferase esterifies an acyl-group to the sn-1 position of sn-glycerol 3-phosphate to form 1-acyl-sn-glycerol 3-phosphate (lysophosphatidic acid or LPA). Third, the enzyme 1-acyl-sn-glycerol-3-phosphate acyltransferase converts LPA into phosphatidic acid (PA or 1,2-diacyl-sn-glycerol 3-phosphate) by esterifying an acyl-group to the sn-2 position of the glycerol backbone. PA is then transferred to the inner mitochondrial membrane to continue cardiolipin synthesis. Fourth, magnesium-dependent phosphatidate cytidylyltransferase catalyzes the conversion of PA into CDP-diacylglycerol. Fifth, CDP-diacylglycerol--glycerol-3-phosphate 3-phosphatidyltransferase synthesizes phosphatidylglycerophosphate (PGP). Sixth, phosphatidylglycerophosphatase and protein-tyrosine phosphatase dephosphorylates PGP to form phosphatidylglycerol (PG). Last, cardiolipin synthase catalyzes the synthesis of cardiolipin by transferring a phosphatidyl group from a second CDP-diacylglycerol to PG. It requires a divalent metal cation cofactor.

References:
PMID 16678169, PMID 21173190, PMID 22409430, PMID 16460752